Metabolic pathways - Bifidobacterium pseudolongum (part 1 of 4)
KEGG pathway bpsp01100
Organism: Bifidobacterium pseudolongum (Prokaryotes > Bacteria > Actinomycetota > Bifidobacterium)
Derived from the reference map by orthology, which does not show that the pathway is active here.
Class: Pathway map

Fatty acid biosynthesis, elongation (module M00083, complete in this genome):
1. Acetyl-[acyl-carrier protein] + Malonyl-[acyl-carrier protein] <=> Acetoacetyl-[acp]. Acetyl-[acyl-carrier protein] + Malonyl-[acyl-carrier protein] <=> Acetoacetyl-[acp] + CO2 + Acyl-carrier protein (R04355, EC 2.3.1.-). Catalysed by fatty acid synthase, bacteria type: AH67_01700.
2. Acetoacetyl-[acp] <=> (3R)-3-Hydroxybutanoyl-[acyl-carrier protein]. (3R)-3-Hydroxybutanoyl-[acyl-carrier protein] + NADP+ <=> Acetoacetyl-[acp] + NADPH + H+ (R04533, EC 2.3.1.-). Catalysed by fatty acid synthase, bacteria type: AH67_01700.
3. (3R)-3-Hydroxybutanoyl-[acyl-carrier protein] <=> But-2-enoyl-[acyl-carrier protein]. (3R)-3-Hydroxybutanoyl-[acyl-carrier protein] <=> But-2-enoyl-[acyl-carrier protein] + H2O (R04428, EC 2.3.1.-). Catalysed by fatty acid synthase, bacteria type: AH67_01700.
4. But-2-enoyl-[acyl-carrier protein] <=> Butyryl-[acp]. Butyryl-[acp] + NAD+ <=> But-2-enoyl-[acyl-carrier protein] + NADH + H+ (R04429, EC 2.3.1.-). Catalysed by fatty acid synthase, bacteria type: AH67_01700.
5. Butyryl-[acp] + Malonyl-[acyl-carrier protein] <=> 3-Oxohexanoyl-[acp]. Butyryl-[acp] + Malonyl-[acyl-carrier protein] <=> 3-Oxohexanoyl-[acp] + CO2 + Acyl-carrier protein (R04952, EC 2.3.1.-). Catalysed by fatty acid synthase, bacteria type: AH67_01700.
6. 3-Oxohexanoyl-[acp] <=> (3R)-3-Hydroxyhexanoyl-[acyl-carrier protein]. (3R)-3-Hydroxyhexanoyl-[acyl-carrier protein] + NADP+ <=> 3-Oxohexanoyl-[acp] + NADPH + H+ (R04953, EC 2.3.1.-). Catalysed by fatty acid synthase, bacteria type: AH67_01700.
7. (3R)-3-Hydroxyhexanoyl-[acyl-carrier protein] <=> trans-Hex-2-enoyl-[acp]. (3R)-3-Hydroxyhexanoyl-[acyl-carrier protein] <=> trans-Hex-2-enoyl-[acp] + H2O (R04954, EC 2.3.1.-). Catalysed by fatty acid synthase, bacteria type: AH67_01700.
8. trans-Hex-2-enoyl-[acp] <=> Hexanoyl-[acp]. Hexanoyl-[acp] + NAD+ <=> trans-Hex-2-enoyl-[acp] + NADH + H+ (R04955, EC 2.3.1.-). Catalysed by fatty acid synthase, bacteria type: AH67_01700.
9. Hexanoyl-[acp] + Malonyl-[acyl-carrier protein] <=> 3-Oxooctanoyl-[acp]. Hexanoyl-[acp] + Malonyl-[acyl-carrier protein] <=> 3-Oxooctanoyl-[acp] + CO2 + Acyl-carrier protein (R04957, EC 2.3.1.-). Catalysed by fatty acid synthase, bacteria type: AH67_01700.
10. 3-Oxooctanoyl-[acp] <=> (3R)-3-Hydroxyoctanoyl-[acyl-carrier protein]. (3R)-3-Hydroxyoctanoyl-[acyl-carrier protein] + NADP+ <=> 3-Oxooctanoyl-[acp] + NADPH + H+ (R04536, EC 2.3.1.-). Catalysed by fatty acid synthase, bacteria type: AH67_01700.
11. (3R)-3-Hydroxyoctanoyl-[acyl-carrier protein] <=> trans-Oct-2-enoyl-[acp]. (3R)-3-Hydroxyoctanoyl-[acyl-carrier protein] <=> trans-Oct-2-enoyl-[acp] + H2O (R04537, EC 2.3.1.-). Catalysed by fatty acid synthase, bacteria type: AH67_01700.
12. trans-Oct-2-enoyl-[acp] <=> Octanoyl-[acp]. Octanoyl-[acp] + NAD+ <=> trans-Oct-2-enoyl-[acp] + NADH + H+ (R04958, EC 2.3.1.-). Catalysed by fatty acid synthase, bacteria type: AH67_01700.
13. Octanoyl-[acp] + Malonyl-[acyl-carrier protein] <=> 3-Oxodecanoyl-[acp]. Octanoyl-[acp] + Malonyl-[acyl-carrier protein] <=> 3-Oxodecanoyl-[acp] + CO2 + Acyl-carrier protein (R04960, EC 2.3.1.-). Catalysed by fatty acid synthase, bacteria type: AH67_01700.
14. 3-Oxodecanoyl-[acp] <=> (3R)-3-Hydroxydecanoyl-[acyl-carrier protein]. (3R)-3-Hydroxydecanoyl-[acyl-carrier protein] + NADP+ <=> 3-Oxodecanoyl-[acp] + NADPH (R04534, EC 2.3.1.-). Catalysed by fatty acid synthase, bacteria type: AH67_01700.
15. (3R)-3-Hydroxydecanoyl-[acyl-carrier protein] <=> trans-Dec-2-enoyl-[acp]. (3R)-3-Hydroxydecanoyl-[acyl-carrier protein] <=> trans-Dec-2-enoyl-[acp] + H2O (R04535, EC 2.3.1.-). Catalysed by fatty acid synthase, bacteria type: AH67_01700.
16. trans-Dec-2-enoyl-[acp] <=> Decanoyl-[acp]. Decanoyl-[acp] + NAD+ <=> trans-Dec-2-enoyl-[acp] + NADH + H+ (R04961, EC 2.3.1.-). Catalysed by fatty acid synthase, bacteria type: AH67_01700.
17. Decanoyl-[acp] + Malonyl-[acyl-carrier protein] <=> 3-Oxododecanoyl-[acp]. Decanoyl-[acp] + Malonyl-[acyl-carrier protein] <=> 3-Oxododecanoyl-[acp] + CO2 + Acyl-carrier protein (R04963, EC 2.3.1.-). Catalysed by fatty acid synthase, bacteria type: AH67_01700.
18. 3-Oxododecanoyl-[acp] <=> (3R)-3-Hydroxydodecanoyl-[acyl-carrier protein]. (3R)-3-Hydroxydodecanoyl-[acyl-carrier protein] + NADP+ <=> 3-Oxododecanoyl-[acp] + NADPH + H+ (R04964, EC 2.3.1.-). Catalysed by fatty acid synthase, bacteria type: AH67_01700.
19. (3R)-3-Hydroxydodecanoyl-[acyl-carrier protein] <=> trans-Dodec-2-enoyl-[acp]. (3R)-3-Hydroxydodecanoyl-[acyl-carrier protein] <=> trans-Dodec-2-enoyl-[acp] + H2O (R04965, EC 2.3.1.-). Catalysed by fatty acid synthase, bacteria type: AH67_01700.
20. trans-Dodec-2-enoyl-[acp] <=> Dodecanoyl-[acyl-carrier protein]. Dodecanoyl-[acyl-carrier protein] + NAD+ <=> trans-Dodec-2-enoyl-[acp] + NADH + H+ (R04724, EC 2.3.1.-). Catalysed by fatty acid synthase, bacteria type: AH67_01700.
21. Dodecanoyl-[acyl-carrier protein] + Malonyl-[acyl-carrier protein] <=> 3-Oxotetradecanoyl-[acp]. Dodecanoyl-[acyl-carrier protein] + Malonyl-[acyl-carrier protein] <=> 3-Oxotetradecanoyl-[acp] + CO2 + Acyl-carrier protein (R04726, EC 2.3.1.-). Catalysed by fatty acid synthase, bacteria type: AH67_01700.
22. 3-Oxotetradecanoyl-[acp] <=> (3R)-3-Hydroxytetradecanoyl-[acyl-carrier protein]. (3R)-3-Hydroxytetradecanoyl-[acyl-carrier protein] + NADP+ <=> 3-Oxotetradecanoyl-[acp] + NADPH + H+ (R04566, EC 2.3.1.-). Catalysed by fatty acid synthase, bacteria type: AH67_01700.
23. (3R)-3-Hydroxytetradecanoyl-[acyl-carrier protein] <=> trans-Tetradec-2-enoyl-[acp]. (3R)-3-Hydroxytetradecanoyl-[acyl-carrier protein] <=> trans-Tetradec-2-enoyl-[acp] + H2O (R04568, EC 2.3.1.-). Catalysed by fatty acid synthase, bacteria type: AH67_01700.
24. trans-Tetradec-2-enoyl-[acp] <=> Tetradecanoyl-[acp]. Tetradecanoyl-[acp] + NAD+ <=> trans-Tetradec-2-enoyl-[acp] + NADH + H+ (R04966, EC 2.3.1.-). Catalysed by fatty acid synthase, bacteria type: AH67_01700.
25. Tetradecanoyl-[acp] + Malonyl-[acyl-carrier protein] <=> 3-Oxohexadecanoyl-[acp]. Tetradecanoyl-[acp] + Malonyl-[acyl-carrier protein] <=> 3-Oxohexadecanoyl-[acp] + CO2 + Acyl-carrier protein (R04968, EC 2.3.1.-). Catalysed by fatty acid synthase, bacteria type: AH67_01700.
26. 3-Oxohexadecanoyl-[acp] <=> (3R)-3-Hydroxypalmitoyl-[acyl-carrier protein]. (3R)-3-Hydroxypalmitoyl-[acyl-carrier protein] + NADP+ <=> 3-Oxohexadecanoyl-[acp] + NADPH + H+ (R04543, EC 2.3.1.-). Catalysed by fatty acid synthase, bacteria type: AH67_01700.
27. (3R)-3-Hydroxypalmitoyl-[acyl-carrier protein] <=> trans-Hexadec-2-enoyl-[acp]. (3R)-3-Hydroxypalmitoyl-[acyl-carrier protein] <=> trans-Hexadec-2-enoyl-[acp] + H2O (R04544, EC 2.3.1.-). Catalysed by fatty acid synthase, bacteria type: AH67_01700.
28. trans-Hexadec-2-enoyl-[acp] <=> Hexadecanoyl-[acp]. Hexadecanoyl-[acp] + NAD+ <=> trans-Hexadec-2-enoyl-[acp] + NADH + H+ (R04969, EC 2.3.1.-). Catalysed by fatty acid synthase, bacteria type: AH67_01700.

Valine/isoleucine biosynthesis, pyruvate => valine / 2-oxobutanoate => isoleucine (module M00019, complete in this genome):
1. Pyruvate <=> (S)-2-Acetolactate. (S)-2-Acetolactate + CO2 <=> 2 Pyruvate (R00226, EC 2.2.1.6). Catalysed by acetolactate synthase I/II/III large subunit: AH67_01435; acetolactate synthase I/III small subunit: AH67_01430.
2. (S)-2-Acetolactate <=> 3-Hydroxy-3-methyl-2-oxobutanoic acid (R05071, EC 1.1.1.86). Catalysed by ketol-acid reductoisomerase: AH67_00675.
3. 3-Hydroxy-3-methyl-2-oxobutanoic acid => (R)-2,3-Dihydroxy-3-methylbutanoate. (R)-2,3-Dihydroxy-3-methylbutanoate + NADP+ <=> 3-Hydroxy-3-methyl-2-oxobutanoic acid + NADPH + H+ (R04440, EC 1.1.1.86). Catalysed by ketol-acid reductoisomerase: AH67_00675.
  Alternative to steps 2-3: (S)-2-Acetolactate => (R)-2,3-Dihydroxy-3-methylbutanoate. (R)-2,3-Dihydroxy-3-methylbutanoate + NADP+ <=> (S)-2-Acetolactate + NADPH + H+ (R04439, EC 1.1.1.86). Catalysed by ketol-acid reductoisomerase: AH67_00675.
4. (R)-2,3-Dihydroxy-3-methylbutanoate <=> 3-Methyl-2-oxobutanoic acid. (R)-2,3-Dihydroxy-3-methylbutanoate <=> 3-Methyl-2-oxobutanoic acid + H2O (R04441, EC 4.2.1.9). Catalysed by dihydroxy-acid dehydratase: AH67_03480.
5. 3-Methyl-2-oxobutanoic acid <=> L-Valine. L-Valine + 2-Oxoglutarate <=> 3-Methyl-2-oxobutanoic acid + L-Glutamate (R01214, EC 2.6.1.42). Catalysed by branched-chain amino acid aminotransferase: AH67_04835.
6. New starting compound: 2-Oxobutanoate <=> (S)-2-Aceto-2-hydroxybutanoate. Pyruvate + 2-Oxobutanoate <=> (S)-2-Aceto-2-hydroxybutanoate + CO2 (R08648, EC 2.2.1.6). Catalysed by acetolactate synthase I/II/III large subunit: AH67_01435; acetolactate synthase I/III small subunit: AH67_01430.
7. (S)-2-Aceto-2-hydroxybutanoate <=> (R)-3-Hydroxy-3-methyl-2-oxopentanoate (R05069, EC 1.1.1.86). Catalysed by ketol-acid reductoisomerase: AH67_00675.
8. (R)-3-Hydroxy-3-methyl-2-oxopentanoate => (R)-2,3-Dihydroxy-3-methylpentanoate. (R)-2,3-Dihydroxy-3-methylpentanoate + NADP+ <=> (R)-3-Hydroxy-3-methyl-2-oxopentanoate + NADPH + H+ (R05068, EC 1.1.1.86). Catalysed by ketol-acid reductoisomerase: AH67_00675.
9. (R)-2,3-Dihydroxy-3-methylpentanoate <=> (S)-3-Methyl-2-oxopentanoic acid. (R)-2,3-Dihydroxy-3-methylpentanoate <=> (S)-3-Methyl-2-oxopentanoic acid + H2O (R05070, EC 4.2.1.9). Catalysed by dihydroxy-acid dehydratase: AH67_03480.
10. (S)-3-Methyl-2-oxopentanoic acid <=> L-Isoleucine. L-Isoleucine + 2-Oxoglutarate <=> (S)-3-Methyl-2-oxopentanoic acid + L-Glutamate (R02199, EC 2.6.1.42). Catalysed by branched-chain amino acid aminotransferase: AH67_04835.

De novo purine biosynthesis, PRPP + glutamine => IMP (module M00048, complete in this genome):
1. 5-Phospho-alpha-D-ribose 1-diphosphate + L-Glutamine <=> 5-Phosphoribosylamine. 5-Phosphoribosylamine + Diphosphate + L-Glutamate <=> L-Glutamine + 5-Phospho-alpha-D-ribose 1-diphosphate + H2O (R01072, EC 2.4.2.14). Catalysed by amidophosphoribosyltransferase: AH67_03325.
2. 5-Phosphoribosylamine <=> 5'-Phosphoribosylglycinamide. ATP + 5-Phosphoribosylamine + Glycine <=> ADP + Orthophosphate + 5'-Phosphoribosylglycinamide (R04144, EC 6.3.4.13). Catalysed by phosphoribosylamine---glycine ligase: AH67_03315.
3. 5'-Phosphoribosylglycinamide <=> 5'-Phosphoribosyl-N-formylglycinamide. Formate + ATP + 5'-Phosphoribosylglycinamide <=> ADP + Orthophosphate + 5'-Phosphoribosyl-N-formylglycinamide (R06974, EC 6.3.1.21). Catalysed by phosphoribosylglycinamide formyltransferase 2: AH67_03395.
4. 5'-Phosphoribosyl-N-formylglycinamide <=> 2-(Formamido)-N1-(5'-phosphoribosyl)acetamidine. ATP + 5'-Phosphoribosyl-N-formylglycinamide + L-Glutamine + H2O <=> ADP + Orthophosphate + 2-(Formamido)-N1-(5'-phosphoribosyl)acetamidine + L-Glutamate (R04463, EC 6.3.5.3). Catalysed by phosphoribosylformylglycinamidine synthase: AH67_03385.
5. 2-(Formamido)-N1-(5'-phosphoribosyl)acetamidine <=> Aminoimidazole ribotide. ATP + 2-(Formamido)-N1-(5'-phosphoribosyl)acetamidine <=> ADP + Orthophosphate + Aminoimidazole ribotide (R04208, EC 6.3.3.1). Catalysed by phosphoribosylformylglycinamidine cyclo-ligase: AH67_03320.
6. Aminoimidazole ribotide <=> 5-Carboxyamino-1-(5-phospho-D-ribosyl)imidazole. ATP + Aminoimidazole ribotide + HCO3- <=> ADP + Orthophosphate + 5-Carboxyamino-1-(5-phospho-D-ribosyl)imidazole (R07404, EC 6.3.4.18). Catalysed by 5-(carboxyamino)imidazole ribonucleotide synthase: AH67_03280.
7. 5-Carboxyamino-1-(5-phospho-D-ribosyl)imidazole <=> 1-(5-Phospho-D-ribosyl)-5-amino-4-imidazolecarboxylate (R07405, EC 5.4.99.18). Catalysed by 5-(carboxyamino)imidazole ribonucleotide mutase: AH67_03275.
8. 1-(5-Phospho-D-ribosyl)-5-amino-4-imidazolecarboxylate <=> 1-(5'-Phosphoribosyl)-5-amino-4-(N-succinocarboxamide)-imidazole. ATP + 1-(5-Phospho-D-ribosyl)-5-amino-4-imidazolecarboxylate + L-Aspartate <=> ADP + Orthophosphate + 1-(5'-Phosphoribosyl)-5-amino-4-(N-succinocarboxamide)-imidazole (R04591, EC 6.3.2.6). Catalysed by phosphoribosylaminoimidazole-succinocarboxamide synthase: AH67_03390.
9. 1-(5'-Phosphoribosyl)-5-amino-4-(N-succinocarboxamide)-imidazole <=> 1-(5'-Phosphoribosyl)-5-amino-4-imidazolecarboxamide. 1-(5'-Phosphoribosyl)-5-amino-4-(N-succinocarboxamide)-imidazole <=> Fumarate + 1-(5'-Phosphoribosyl)-5-amino-4-imidazolecarboxamide (R04559, EC 4.3.2.2). Catalysed by adenylosuccinate lyase: AH67_03555.
10. 1-(5'-Phosphoribosyl)-5-amino-4-imidazolecarboxamide <=> 1-(5'-Phosphoribosyl)-5-formamido-4-imidazolecarboxamide. 10-Formyltetrahydrofolate + 1-(5'-Phosphoribosyl)-5-amino-4-imidazolecarboxamide <=> Tetrahydrofolate + 1-(5'-Phosphoribosyl)-5-formamido-4-imidazolecarboxamide (R04560, EC 2.1.2.3). Catalysed by phosphoribosylaminoimidazolecarboxamide formyltransferase / IMP cyclohydrolase: purH (AH67_04395).
11. 1-(5'-Phosphoribosyl)-5-formamido-4-imidazolecarboxamide <=> IMP. IMP + H2O <=> 1-(5'-Phosphoribosyl)-5-formamido-4-imidazolecarboxamide (R01127, EC 3.5.4.10). Catalysed by phosphoribosylaminoimidazolecarboxamide formyltransferase / IMP cyclohydrolase: purH.

Lysine biosynthesis, succinyl-DAP pathway, aspartate => lysine (module M00016, complete in this genome):
1. L-Aspartate <=> 4-Phospho-L-aspartate. ATP + L-Aspartate <=> ADP + 4-Phospho-L-aspartate (R00480, EC 2.7.2.4). Catalysed by aspartate kinase: AH67_01055.
2. 4-Phospho-L-aspartate <=> L-Aspartate 4-semialdehyde. L-Aspartate 4-semialdehyde + Orthophosphate + NADP+ <=> 4-Phospho-L-aspartate + NADPH + H+ (R02291, EC 1.2.1.11). Catalysed by aspartate-semialdehyde dehydrogenase: AH67_01065.
3. L-Aspartate 4-semialdehyde <=> (2S,4S)-4-Hydroxy-2,3,4,5-tetrahydrodipicolinate. L-Aspartate 4-semialdehyde + Pyruvate <=> (2S,4S)-4-Hydroxy-2,3,4,5-tetrahydrodipicolinate + H2O (R10147, EC 4.3.3.7). Catalysed by 4-hydroxy-tetrahydrodipicolinate synthase: AH67_07215.
4. (2S,4S)-4-Hydroxy-2,3,4,5-tetrahydrodipicolinate <=> 2,3,4,5-Tetrahydrodipicolinate. 2,3,4,5-Tetrahydrodipicolinate + NAD+ + H2O <=> (2S,4S)-4-Hydroxy-2,3,4,5-tetrahydrodipicolinate + NADH + H+ (R04198, EC 1.17.1.8). Catalysed by 4-hydroxy-tetrahydrodipicolinate reductase: AH67_07220. Alternatively: 2,3,4,5-Tetrahydrodipicolinate + NADP+ + H2O <=> (2S,4S)-4-Hydroxy-2,3,4,5-tetrahydrodipicolinate + NADPH + H+ (R04199, EC 1.17.1.8). Catalysed by 4-hydroxy-tetrahydrodipicolinate reductase: AH67_07220.
5. 2,3,4,5-Tetrahydrodipicolinate <=> N-Succinyl-2-L-amino-6-oxoheptanedioate. Succinyl-CoA + 2,3,4,5-Tetrahydrodipicolinate + H2O <=> CoA + N-Succinyl-2-L-amino-6-oxoheptanedioate (R04365, EC 2.3.1.117). Catalysed by 2,3,4,5-tetrahydropyridine-2,6-dicarboxylate N-succinyltransferase: AH67_02995.
6. N-Succinyl-2-L-amino-6-oxoheptanedioate <=> N-Succinyl-LL-2,6-diaminoheptanedioate. N-Succinyl-LL-2,6-diaminoheptanedioate + 2-Oxoglutarate <=> N-Succinyl-2-L-amino-6-oxoheptanedioate + L-Glutamate (R04475, EC 2.6.1.17). Catalysed by acetylornithine/N-succinyldiaminopimelate aminotransferase: AH67_03950.
7. N-Succinyl-LL-2,6-diaminoheptanedioate <=> LL-2,6-Diaminoheptanedioate. N-Succinyl-LL-2,6-diaminoheptanedioate + H2O <=> Succinate + LL-2,6-Diaminoheptanedioate (R02734, EC 3.5.1.18). Catalysed by succinyl-diaminopimelate desuccinylase: AH67_01565.
8. LL-2,6-Diaminoheptanedioate <=> meso-2,6-Diaminoheptanedioate (R02735, EC 5.1.1.7). Catalysed by diaminopimelate epimerase: AH67_06795.
9. meso-2,6-Diaminoheptanedioate <=> L-Lysine. meso-2,6-Diaminoheptanedioate <=> L-Lysine + CO2 (R00451, EC 4.1.1.20). Catalysed by diaminopimelate decarboxylase: AH67_07705.

Methionine biosynthesis, aspartate => homoserine => methionine (module M00017, complete in this genome):
1. L-Aspartate <=> 4-Phospho-L-aspartate. Reaction R00480 (AH67_01055), as in step 1 of module M00016.
2. 4-Phospho-L-aspartate <=> L-Aspartate 4-semialdehyde. Reaction R02291 (AH67_01065), as in step 2 of module M00016.
3. L-Aspartate 4-semialdehyde <=> L-Homoserine. L-Homoserine + NAD+ <=> L-Aspartate 4-semialdehyde + NADH + H+ (R01773, EC 1.1.1.3). Catalysed by homoserine dehydrogenase: AH67_07700. Alternatively: L-Homoserine + NADP+ <=> L-Aspartate 4-semialdehyde + NADPH + H+ (R01775, EC 1.1.1.3). Catalysed by homoserine dehydrogenase: AH67_07700.
4. L-Homoserine <=> O-Succinyl-L-homoserine. Succinyl-CoA + L-Homoserine <=> CoA + O-Succinyl-L-homoserine (R01777, EC 2.3.1.46). Catalysed by homoserine O-succinyltransferase/O-acetyltransferase: AH67_07795.
5. O-Succinyl-L-homoserine <=> L-Cystathionine. O-Succinyl-L-homoserine + L-Cysteine <=> L-Cystathionine + Succinate (R03260, EC 2.5.1.48). Catalysed by cystathionine gamma-synthase: AH67_03190.
6. From the product of step 3: L-Homoserine <=> O-Phospho-L-homoserine. ATP + L-Homoserine <=> ADP + O-Phospho-L-homoserine (R01771, EC 2.7.1.39). Catalysed by homoserine kinase: AH67_07695.
7. O-Phospho-L-homoserine <=> L-Cystathionine. Reaction R13363. No gene is listed for this step.
8. L-Cystathionine <=> L-Homocysteine. L-Cystathionine + H2O <=> L-Homocysteine + Ammonia + Pyruvate (R01286, EC 4.4.1.13). Catalysed by cysteine-S-conjugate beta-lyase: AH67_02400; cysteine-S-conjugate beta-lyase: AH67_05855.
9. L-Homocysteine <=> L-Methionine. 5-Methyltetrahydropteroyltri-L-glutamate + L-Homocysteine <=> Tetrahydropteroyltri-L-glutamate + L-Methionine (R04405, EC 2.1.1.14). Catalysed by 5-methyltetrahydropteroyltriglutamate--homocysteine methyltransferase: AH67_04775.

De novo pyrimidine biosynthesis, glutamine (+ PRPP) => UMP (module M00051, complete in this genome):
1. L-Glutamine <=> Carbamoyl phosphate. 2 ATP + L-Glutamine + HCO3- + H2O <=> 2 ADP + Orthophosphate + L-Glutamate + Carbamoyl phosphate (R00575, EC 6.3.5.5). Catalysed by carbamoyl-phosphate synthase large subunit: carB (AH67_03465); carbamoyl-phosphate synthase small subunit: AH67_03460.
2. Carbamoyl phosphate <=> N-Carbamoyl-L-aspartate. Carbamoyl phosphate + L-Aspartate <=> Orthophosphate + N-Carbamoyl-L-aspartate (R01397, EC 2.1.3.2). Catalysed by aspartate carbamoyltransferase catalytic subunit: AH67_04760; aspartate carbamoyltransferase regulatory subunit: AH67_04755.
3. N-Carbamoyl-L-aspartate <=> (S)-Dihydroorotate. (S)-Dihydroorotate + H2O <=> N-Carbamoyl-L-aspartate (R01993, EC 3.5.2.3). Catalysed by dihydroorotase: AH67_04750.
4. (S)-Dihydroorotate <=> Orotate. (S)-Dihydroorotate + Quinone <=> Orotate + Hydroquinone (R01868, EC 1.3.5.2). Catalysed by dihydroorotate dehydrogenase: AH67_07345. Alternatively: (S)-Dihydroorotate + NAD+ <=> Orotate + H+ + NADH (R01869, EC 1.3.1.14). Catalysed by dihydroorotate dehydrogenase electron transfer subunit: AH67_04740; dihydroorotate dehydrogenase (NAD+) catalytic subunit: AH67_04735.
5. Orotate + 5-Phospho-alpha-D-ribose 1-diphosphate <=> Orotidine 5'-phosphate. Orotidine 5'-phosphate + Diphosphate <=> Orotate + 5-Phospho-alpha-D-ribose 1-diphosphate (R01870, EC 2.4.2.10). Catalysed by orotate phosphoribosyltransferase: AH67_04730, AH67_07940.
6. Orotidine 5'-phosphate <=> UMP. Orotidine 5'-phosphate <=> UMP + CO2 (R00965, EC 4.1.1.23). Catalysed by orotidine-5'-phosphate decarboxylase: AH67_03470, AH67_04745.

Citrate cycle, first carbon oxidation, oxaloacetate => 2-oxoglutarate (module M00010, complete in this genome):
1. Oxaloacetate + Acetyl-CoA <=> Citrate. Citrate + CoA <=> Acetyl-CoA + H2O + Oxaloacetate (R00351, EC 2.3.3.1). Catalysed by citrate synthase: AH67_02985.
2. Citrate <=> Isocitrate. Citrate <=> cis-Aconitate + H2O (R01325, EC 4.2.1.3). Catalysed by aconitate hydratase: acnA (AH67_06160). Then: Isocitrate <=> cis-Aconitate + H2O (R01900, EC 4.2.1.3). Catalysed by aconitate hydratase: acnA. Alternatively: Citrate <=> Isocitrate (R01324, EC 4.2.1.3). Catalysed by aconitate hydratase: acnA.
3. Isocitrate <=> 2-Oxoglutarate. Isocitrate + NADP+ <=> Oxalosuccinate + NADPH + H+ (R01899, EC 1.1.1.42). Catalysed by isocitrate dehydrogenase: AH67_04175. Then: Oxalosuccinate <=> 2-Oxoglutarate + CO2 (R00268, EC 1.1.1.42). Catalysed by isocitrate dehydrogenase: AH67_04175. Alternatively: Isocitrate + NADP+ <=> 2-Oxoglutarate + CO2 + NADPH + H+ (R00267, EC 1.1.1.42). Catalysed by isocitrate dehydrogenase: AH67_04175.

UDP-MurNAc biosynthesis, Fru-6P => UDP-MurNAc (module M00995, complete in this genome):
1. D-Fructose 6-phosphate <=> D-Glucosamine 6-phosphate. L-Glutamine + D-Fructose 6-phosphate <=> L-Glutamate + D-Glucosamine 6-phosphate (R00768, EC 2.6.1.16). Catalysed by glutamine---fructose-6-phosphate transaminase (isomerizing): AH67_03135.
2. D-Glucosamine 6-phosphate <=> alpha-D-Glucosamine 1-phosphate. alpha-D-Glucosamine 1-phosphate <=> D-Glucosamine 6-phosphate (R02060, EC 5.4.2.10). Catalysed by phosphoglucosamine mutase: AH67_07200.
3. alpha-D-Glucosamine 1-phosphate <=> N-Acetyl-alpha-D-glucosamine 1-phosphate. Acetyl-CoA + alpha-D-Glucosamine 1-phosphate <=> CoA + N-Acetyl-alpha-D-glucosamine 1-phosphate (R05332, EC 2.3.1.157). Catalysed by bifunctional UDP-N-acetylglucosamine pyrophosphorylase / glucosamine-1-phosphate N-acetyltransferase: glmU (AH67_04055).
4. N-Acetyl-alpha-D-glucosamine 1-phosphate <=> UDP-N-acetyl-alpha-D-glucosamine. UTP + N-Acetyl-alpha-D-glucosamine 1-phosphate <=> Diphosphate + UDP-N-acetyl-alpha-D-glucosamine (R00416, EC 2.7.7.23). Catalysed by bifunctional UDP-N-acetylglucosamine pyrophosphorylase / glucosamine-1-phosphate N-acetyltransferase: glmU.
5. UDP-N-acetyl-alpha-D-glucosamine <=> UDP-N-acetyl-3-(1-carboxyvinyl)-D-glucosamine. Phosphoenolpyruvate + UDP-N-acetyl-alpha-D-glucosamine <=> UDP-N-acetyl-3-(1-carboxyvinyl)-D-glucosamine + Orthophosphate (R00660, EC 2.5.1.7). Catalysed by UDP-N-acetylglucosamine 1-carboxyvinyltransferase: AH67_01255.
6. UDP-N-acetyl-3-(1-carboxyvinyl)-D-glucosamine <=> UDP-N-acetylmuramate. UDP-N-acetylmuramate + NAD+ <=> UDP-N-acetyl-3-(1-carboxyvinyl)-D-glucosamine + NADH + H+ (R03191, EC 1.3.1.98). Catalysed by UDP-N-acetylmuramate dehydrogenase: AH67_01975. Alternatively: UDP-N-acetylmuramate + NADP+ <=> UDP-N-acetyl-3-(1-carboxyvinyl)-D-glucosamine + NADPH + H+ (R03192, EC 1.3.1.98). Catalysed by UDP-N-acetylmuramate dehydrogenase: AH67_01975.

Glycolysis, core module involving three-carbon compounds (module M00002, complete in this genome):
1. Glycerone phosphate <=> D-Glyceraldehyde 3-phosphate. D-Glyceraldehyde 3-phosphate <=> Glycerone phosphate (R01015, EC 5.3.1.1). Catalysed by triosephosphate isomerase (TIM): AH67_04625.
2. D-Glyceraldehyde 3-phosphate <=> 3-Phospho-D-glyceroyl phosphate. D-Glyceraldehyde 3-phosphate + Orthophosphate + NAD+ <=> 3-Phospho-D-glyceroyl phosphate + NADH + H+ (R01061, EC 1.2.1.12). Catalysed by glyceraldehyde 3-phosphate dehydrogenase (phosphorylating): AH67_06350.
3. 3-Phospho-D-glyceroyl phosphate <=> 3-Phospho-D-glycerate. ATP + 3-Phospho-D-glycerate <=> ADP + 3-Phospho-D-glyceroyl phosphate (R01512, EC 2.7.2.3). Catalysed by phosphoglycerate kinase: pgk (AH67_04630).
4. 3-Phospho-D-glycerate <=> 2-Phospho-D-glycerate. 2-Phospho-D-glycerate <=> 3-Phospho-D-glycerate (R01518, EC 5.4.2.11). Catalysed by 2,3-bisphosphoglycerate-dependent phosphoglycerate mutase: AH67_02465, AH67_04090.
5. 2-Phospho-D-glycerate <=> Phosphoenolpyruvate. 2-Phospho-D-glycerate <=> Phosphoenolpyruvate + H2O (R00658, EC 4.2.1.11). Catalysed by enolase 1/2/3: eno (AH67_05625).
6. Phosphoenolpyruvate <=> Pyruvate. ATP + Pyruvate <=> ADP + Phosphoenolpyruvate (R00200, EC 2.7.1.40). Catalysed by pyruvate kinase: AH67_05460.

Ornithine biosynthesis, glutamate => ornithine (module M00028, complete in this genome):
1. L-Glutamate <=> N-Acetyl-L-glutamate. Acetyl-CoA + L-Glutamate <=> CoA + N-Acetyl-L-glutamate (R00259, EC 2.3.1.1). Catalysed by glutamate N-acetyltransferase / amino-acid N-acetyltransferase: AH67_03940; N-acetylglutamate synthase: AH67_04720.
2. N-Acetyl-L-glutamate <=> N-Acetyl-L-glutamate 5-phosphate. ATP + N-Acetyl-L-glutamate <=> ADP + N-Acetyl-L-glutamate 5-phosphate (R02649, EC 2.7.2.8). Catalysed by acetylglutamate kinase: AH67_03945.
3. N-Acetyl-L-glutamate 5-phosphate <=> N-Acetyl-L-glutamate 5-semialdehyde. N-Acetyl-L-glutamate 5-semialdehyde + Orthophosphate + NADP+ <=> N-Acetyl-L-glutamate 5-phosphate + NADPH + H+ (R03443, EC 1.2.1.38). Catalysed by N-acetyl-gamma-glutamyl-phosphate reductase: AH67_03935.
4. N-Acetyl-L-glutamate 5-semialdehyde <=> N-Acetylornithine. N-Acetylornithine + 2-Oxoglutarate <=> N-Acetyl-L-glutamate 5-semialdehyde + L-Glutamate (R02283, EC 2.6.1.11). Catalysed by acetylornithine/N-succinyldiaminopimelate aminotransferase: AH67_03950.
5. N-Acetylornithine <=> L-Ornithine. N-Acetylornithine + L-Glutamate <=> L-Ornithine + N-Acetyl-L-glutamate (R02282, EC 2.3.1.35). Catalysed by glutamate N-acetyltransferase / amino-acid N-acetyltransferase: AH67_03940.

Pentose phosphate pathway, non-oxidative phase, fructose-6P => ribose-5P (module M00007, complete in this genome):
1. D-Fructose 6-phosphate + D-Glyceraldehyde 3-phosphate <=> D-Erythrose 4-phosphate + D-Xylulose 5-phosphate (R01067, EC 2.2.1.1). Catalysed by transketolase: AH67_04585.
2. D-Erythrose 4-phosphate + D-Fructose 6-phosphate <=> Sedoheptulose 7-phosphate + D-Glyceraldehyde 3-phosphate. Sedoheptulose 7-phosphate + D-Glyceraldehyde 3-phosphate <=> D-Erythrose 4-phosphate + D-Fructose 6-phosphate (R08575, EC 2.2.1.2). Catalysed by transaldolase: AH67_04590.
3. Sedoheptulose 7-phosphate + D-Glyceraldehyde 3-phosphate <=> D-Ribose 5-phosphate + D-Xylulose 5-phosphate (R01641, EC 2.2.1.1). Catalysed by transketolase: AH67_04585.
4. D-Xylulose 5-phosphate <=> D-Ribulose 5-phosphate. D-Ribulose 5-phosphate <=> D-Xylulose 5-phosphate (R01529, EC 5.1.3.1). Catalysed by ribulose-phosphate 3-epimerase: AH67_04290.
5. D-Ribulose 5-phosphate <=> D-Ribose 5-phosphate. D-Ribose 5-phosphate <=> D-Ribulose 5-phosphate (R01056, EC 5.3.1.6). Catalysed by ribose 5-phosphate isomerase A: AH67_02305.

Galactose degradation, Leloir pathway, galactose => alpha-D-glucose-1P (module M00632, complete in this genome):
1. D-Galactose <=> alpha-D-Galactose (R10619, EC 5.1.3.3). Catalysed by aldose 1-epimerase: AH67_06365.
2. alpha-D-Galactose <=> alpha-D-Galactose 1-phosphate. ATP + alpha-D-Galactose <=> ADP + alpha-D-Galactose 1-phosphate (R01092, EC 2.7.1.6). Catalysed by galactokinase: AH67_07325.
3. alpha-D-Galactose 1-phosphate + UDP-glucose <=> UDP-alpha-D-galactose + D-Glucose 1-phosphate. UDP-glucose + alpha-D-Galactose 1-phosphate <=> D-Glucose 1-phosphate + UDP-alpha-D-galactose (R00955, EC 2.7.7.12). Catalysed by UDPglucose--hexose-1-phosphate uridylyltransferase: AH67_07330.
4. UDP-alpha-D-galactose <=> UDP-glucose. UDP-glucose <=> UDP-alpha-D-galactose (R00291, EC 5.1.3.2). Catalysed by UDP-glucose 4-epimerase: AH67_02555.

Leucine biosynthesis, 2-oxoisovalerate => 2-oxoisocaproate (module M00432, complete in this genome):
1. 3-Methyl-2-oxobutanoic acid + Acetyl-CoA <=> alpha-Isopropylmalate. alpha-Isopropylmalate + CoA <=> Acetyl-CoA + 3-Methyl-2-oxobutanoic acid + H2O (R01213, EC 2.3.3.13). Catalysed by 2-isopropylmalate synthase: AH67_01075.
2. alpha-Isopropylmalate => (2R,3S)-3-Isopropylmalate. alpha-Isopropylmalate <=> 2-Isopropylmaleate + H2O (R03968, EC 4.2.1.33). Catalysed by 3-isopropylmalate/(R)-2-methylmalate dehydratase large subunit: AH67_01235; 3-isopropylmalate/(R)-2-methylmalate dehydratase small subunit: AH67_01240. Then: (2R,3S)-3-Isopropylmalate <=> 2-Isopropylmaleate + H2O (R04001, EC 4.2.1.33). Catalysed by 3-isopropylmalate/(R)-2-methylmalate dehydratase large subunit: AH67_01235; 3-isopropylmalate/(R)-2-methylmalate dehydratase small subunit: AH67_01240.
3. (2R,3S)-3-Isopropylmalate <=> 4-Methyl-2-oxopentanoate. (2R,3S)-3-Isopropylmalate + NAD+ <=> (2S)-2-Isopropyl-3-oxosuccinate + NADH + H+ (R04426, EC 1.1.1.85). Catalysed by 3-isopropylmalate dehydrogenase: AH67_07380. Then: 4-Methyl-2-oxopentanoate + CO2 <=> (2S)-2-Isopropyl-3-oxosuccinate (R01652). Non-enzymatic.

dTDP-L-Rha biosynthesis, Glc-1P => dTDP-L-Rha (module M00793, complete in this genome):
1. D-Glucose 1-phosphate <=> dTDP-glucose. dTTP + D-Glucose 1-phosphate <=> Diphosphate + dTDP-glucose (R02328, EC 2.7.7.24). Catalysed by glucose-1-phosphate thymidylyltransferase: AH67_07435.
2. dTDP-glucose <=> dTDP-4-oxo-6-deoxy-D-glucose. dTDP-glucose <=> dTDP-4-oxo-6-deoxy-D-glucose + H2O (R06513, EC 4.2.1.46). Catalysed by dTDP-glucose 4,6-dehydratase: AH67_07445.
3. dTDP-4-oxo-6-deoxy-D-glucose <=> dTDP-4-dehydro-beta-L-rhamnose (R06514, EC 5.1.3.13). Catalysed by dTDP-4-dehydrorhamnose 3,5-epimerase/reductase: AH67_07440.
4. dTDP-4-dehydro-beta-L-rhamnose <=> dTDP-L-rhamnose. dTDP-L-rhamnose + NADP+ <=> dTDP-4-dehydro-beta-L-rhamnose + NADPH + H+ (R02777, EC 1.1.1.133). Catalysed by dTDP-4-dehydrorhamnose 3,5-epimerase/reductase: AH67_07440.

Thiamine salvage pathway, HMP/HET => TMP (module M00899, complete in this genome):
1. 5-(2-Hydroxyethyl)-4-methylthiazole <=> 4-Methyl-5-(2-phosphooxyethyl)thiazole. ATP + 5-(2-Hydroxyethyl)-4-methylthiazole <=> ADP + 4-Methyl-5-(2-phosphooxyethyl)thiazole (R04448, EC 2.7.1.50). Catalysed by hydroxyethylthiazole kinase: AH67_06670.
2. New starting compound: 4-Amino-5-hydroxymethyl-2-methylpyrimidine <=> 4-Amino-2-methyl-5-(phosphooxymethyl)pyrimidine. ATP + 4-Amino-5-hydroxymethyl-2-methylpyrimidine <=> ADP + 4-Amino-2-methyl-5-(phosphooxymethyl)pyrimidine (R03471, EC 2.7.1.49). Catalysed by hydroxymethylpyrimidine kinase / phosphomethylpyrimidine kinase / thiamine-phosphate diphosphorylase: AH67_06675.
3. 4-Amino-2-methyl-5-(phosphooxymethyl)pyrimidine <=> 4-Amino-5-hydroxymethyl-2-methylpyrimidine diphosphate. ATP + 4-Amino-2-methyl-5-(phosphooxymethyl)pyrimidine <=> ADP + 4-Amino-5-hydroxymethyl-2-methylpyrimidine diphosphate (R04509, EC 2.7.4.7). Catalysed by hydroxymethylpyrimidine kinase / phosphomethylpyrimidine kinase / thiamine-phosphate diphosphorylase: AH67_06675.
